FuL2_transposed_filled_constrained (YahyaFarooqi/AntiGEM): Fatty Acid Degradation
Organism: Bacillus subtilis subsp. subtilis str. 168
5 reactions and 9 genes.
The model file names no subsystems; reactions are grouped by the subsystem or pathway that their identifiers have in BiGG, VMH, KEGG or MetaCyc, so a group may be only a fragment of its pathway.

reaction | equation | compartment | EC | gene rule | PMID
ACOAD2: Acyl-CoA dehydrogenase (hexanoyl-CoA) | H+ + Trans-Hex-2-enoyl-CoA + NADH -> Hexanoyl-CoA (n-C6:0CoA) + NAD+ | cytosol | 1.3.1.44 | acdA or mmgC | -
ACOAD1: Acyl-CoA dehydrogenase (butanoyl-CoA) | Crotonoyl-CoA + H+ + NADH -> Butanoyl-CoA + NAD+ | cytosol | 1.3.1.44, 1.3.99.2, 1.3.1.9 | fadE or mmgC or acdA or ldeJ or ydbM | -
ACOAD3: Acyl-CoA dehydrogenase (octanoyl-CoA) | H+ + NADH + Trans-Oct-2-enoyl-CoA -> NAD+ + Octanoyl-CoA (n-C8:0CoA) | cytosol | 1.3.99.3 | mmgC or acdA | -
ACOAD6: Acyl-CoA dehydrogenase (tetradecanoyl-CoA) | H+ + NADH + Trans-Tetradec-2-enoyl-CoA -> NAD+ + Tetradecanoyl-CoA (n-C14:0CoA) | cytosol | 1.3.99.3 | acdA or mmgC | -
FACOAL180_2: Fatty acid  CoA ligase  octadecanoate | ATP + CoA + Octadecanoate (n-C18:0) -> AMP + Diphosphate + Stearyl CoA n C180CoA | cytosol | 6.2.1.3 | lcfB or yhfT or ldeI or lcfA | -